Methane metabolism - Halobacterium sp. BOL4-2
KEGG pathway habo00680
Organism: Halobacterium sp. BOL4-2 (Prokaryotes > Archaea > Methanobacteriota > Halobacterium)
Derived from the reference map by orthology, which does not show that the pathway is active here.
Only part of this genome's gene assignments is listed here.
Class: Metabolism > Energy metabolism

## F420 biosynthesis, archaea (module M00378, complete in this genome)
Step 1: 5-Amino-6-(1-D-ribitylamino)uracil => 5-Amino-5-(4-hydroxybenzyl)-6-(D-ribitylimino)-5,6-dihydrouracil. 5-Amino-6-(1-D-ribitylamino)uracil + L-Tyrosine + S-Adenosyl-L-methionine <=> 5-Amino-5-(4-hydroxybenzyl)-6-(D-ribitylimino)-5,6-dihydrouracil + Iminoglycine + L-Methionine + 5'-Deoxyadenosine (R12161, EC 2.5.1.147). Catalysed by 5-amino-6-(D-ribitylamino)uracil---L-tyrosine 4-hydroxyphenyl transferase: cofH (JRZ79_07540).
Step 2: 5-Amino-5-(4-hydroxybenzyl)-6-(D-ribitylimino)-5,6-dihydrouracil => 7,8-Didemethyl-8-hydroxy-5-deazariboflavin. 5-Amino-5-(4-hydroxybenzyl)-6-(D-ribitylimino)-5,6-dihydrouracil + S-Adenosyl-L-methionine <=> 7,8-Didemethyl-8-hydroxy-5-deazariboflavin + Ammonia + L-Methionine + 5'-Deoxyadenosine (R12162, EC 4.3.1.32). Catalysed by 7,8-didemethyl-8-hydroxy-5-deazariboflavin synthase: cofG (JRZ79_07535).
Step 3: New starting compound: (2S)-2-Phospholactate => (2S)-Lactyl-2-diphospho-5'-guanosine. (2S)-2-Phospholactate + GTP <=> (2S)-Lactyl-2-diphospho-5'-guanosine + Diphosphate (R09397, EC 2.7.7.68). Catalysed by 2-phospho-L-lactate/phosphoenolpyruvate guanylyltransferase: cofC (JRZ79_07530).
Step 4: (2S)-Lactyl-2-diphospho-5'-guanosine + 7,8-Didemethyl-8-hydroxy-5-deazariboflavin => Coenzyme F420-0. 7,8-Didemethyl-8-hydroxy-5-deazariboflavin + (2S)-Lactyl-2-diphospho-5'-guanosine <=> Coenzyme F420-0 + GMP (R09398, EC 2.7.8.28). Catalysed by LPPG:FO 2-phospho-L-lactate transferase: cofD (JRZ79_05575).
Step 5: Coenzyme F420-0 => Coenzyme F420-1. Coenzyme F420-0 + GTP + L-Glutamate <=> Coenzyme F420-1 + GDP + Orthophosphate (R09399, EC 6.3.2.31). Catalysed by coenzyme F420-0:L-glutamate ligase / coenzyme F420-1:gamma-L-glutamate ligase: JRZ79_10375.
Step 6: Coenzyme F420-1 => Coenzyme F420. Coenzyme F420-1 + GTP + L-Glutamate <=> Coenzyme F420 + GDP + Orthophosphate (R09400, EC 6.3.2.34). Catalysed by coenzyme F420-0:L-glutamate ligase / coenzyme F420-1:gamma-L-glutamate ligase: JRZ79_10375.

## Serine biosynthesis, glycerate-3P => serine (module M00020, partly present)
Step 1: 3-Phospho-D-glycerate => 3-Phosphonooxypyruvate. 3-Phospho-D-glycerate + NAD+ <=> 3-Phosphonooxypyruvate + NADH + H+ (R01513, EC 1.1.1.95). Catalysed by D-3-phosphoglycerate dehydrogenase / 2-oxoglutarate reductase: serA (JRZ79_09530).
Step 2: 3-Phosphonooxypyruvate => O-Phospho-L-serine. Reaction R04173.
Step 3: O-Phospho-L-serine => L-Serine. O-Phospho-L-serine + H2O <=> L-Serine + Orthophosphate (R00582, EC 3.1.3.3). Catalysed by phosphoserine phosphatase: serB (JRZ79_09525).

## Further reactions
- Glycine => L-Serine. 5,10-Methylenetetrahydrofolate + Glycine + H2O <=> Tetrahydrofolate + L-Serine (R00945, EC 2.1.2.1). Catalysed by glycine hydroxymethyltransferase: JRZ79_05520.
- 2-Phospho-D-glycerate <=> Phosphoenolpyruvate. 2-Phospho-D-glycerate <=> Phosphoenolpyruvate + H2O (R00658, EC 4.2.1.11). Catalysed by enolase 1/2/3: JRZ79_04445.
- Phosphoenolpyruvate => Oxaloacetate. Orthophosphate + Oxaloacetate <=> H2O + Phosphoenolpyruvate + CO2 (R00345, EC 4.1.1.31). Catalysed by phosphoenolpyruvate carboxylase: JRZ79_08840.
- Oxaloacetate => (S)-Malate. (S)-Malate + NAD+ <=> Oxaloacetate + NADH + H+ (R00342, EC 1.1.1.37). Catalysed by malate dehydrogenase: JRZ79_09290.
- 5-Formyl-5,6,7,8-tetrahydromethanopterin <=> 5,10-Methenyltetrahydromethanopterin. 5,10-Methenyltetrahydromethanopterin + H2O <=> 5-Formyl-5,6,7,8-tetrahydromethanopterin + H+ (R03464, EC 3.5.4.27). Catalysed by methenyltetrahydromethanopterin cyclohydrolase: mch (JRZ79_06550).
- Acetate <=> Acetyl-CoA. ATP + Acetate + CoA <=> AMP + Diphosphate + Acetyl-CoA (R00235, EC 6.2.1.1). Catalysed by acetyl-CoA synthetase: JRZ79_01810, acs (JRZ79_03820).
- L-Tyrosine => Tyramine. L-Tyrosine <=> Tyramine + CO2 (R00736, EC 4.1.1.25). Catalysed by tyrosine decarboxylase / aspartate 1-decarboxylase: mfnA (JRZ79_01215).
- (2R)-3-Sulfolactate => 3-Sulfopyruvate. (2R)-3-Sulfolactate + NAD+ <=> 3-Sulfopyruvate + NADH + H+ (R07136, EC 1.1.1.37). Catalysed by malate dehydrogenase: JRZ79_09290.
- Glycerone phosphate <=> D-Fructose 1,6-bisphosphate. D-Fructose 1,6-bisphosphate <=> Glycerone phosphate + D-Glyceraldehyde 3-phosphate (R01068, EC 4.1.2.13). Catalysed by fructose-bisphosphate aldolase, class I: fba1 (JRZ79_02635); fructose-bisphosphate aldolase / 2-amino-3,7-dideoxy-D-threo-hept-6-ulosonate synthase: JRZ79_01140.
- D-Fructose 1,6-bisphosphate => D-Fructose 6-phosphate. D-Fructose 1,6-bisphosphate + H2O <=> D-Fructose 6-phosphate + Orthophosphate (R00762, EC 3.1.3.11). Catalysed by fructose-1,6-bisphosphatase I: JRZ79_02640.
- L-Serine => 5,10-Methylenetetrahydromethanopterin. L-Serine + 5,6,7,8-Tetrahydromethanopterin <=> 5,10-Methylenetetrahydromethanopterin + Glycine + H2O (R09099, EC 2.1.2.1). Catalysed by glycine hydroxymethyltransferase: JRZ79_05520.
- 2-Phospho-D-glycerate <=> 3-Phospho-D-glycerate (R01518, EC 5.4.2.12). Catalysed by 2,3-bisphosphoglycerate-independent phosphoglycerate mutase: gpmI (JRZ79_07340).
- Phosphoenolpyruvate => Enolpyruvoyl-2-diphospho-5'-guanosine. Phosphoenolpyruvate + GTP <=> Enolpyruvoyl-2-diphospho-5'-guanosine + Diphosphate (R12646, EC 2.7.7.105). Catalysed by 2-phospho-L-lactate/phosphoenolpyruvate guanylyltransferase: cofC.
- Enolpyruvoyl-2-diphospho-5'-guanosine + 7,8-Didemethyl-8-hydroxy-5-deazariboflavin => Dehydro coenzyme F420-0. Enolpyruvoyl-2-diphospho-5'-guanosine + 7,8-Didemethyl-8-hydroxy-5-deazariboflavin <=> GMP + Dehydro coenzyme F420-0 (R12648, EC 2.7.8.28). Catalysed by LPPG:FO 2-phospho-L-lactate transferase: cofD.
- Acetyl-CoA => Pyruvate. 2 Reduced ferredoxin + Acetyl-CoA + CO2 + 2 H+ <=> 2 Oxidized ferredoxin + Pyruvate + CoA (R01196, EC 1.2.7.1). Catalysed by pyruvate ferredoxin oxidoreductase alpha subunit: JRZ79_04375; pyruvate ferredoxin oxidoreductase beta subunit: JRZ79_04370.
- Pyruvate => Phosphoenolpyruvate. ATP + Pyruvate + H2O <=> AMP + Phosphoenolpyruvate + Orthophosphate (R00199, EC 2.7.9.2). Catalysed by pyruvate, water dikinase: ppsA (JRZ79_01225).

## Modules complete in this genome
- F420 biosynthesis, archaea (M00378)
